Pathway: RNA polymerase - Brachyspira pilosicoli 95/1000
KEGG pathway bpo03020
Organism: Brachyspira pilosicoli 95/1000 (Prokaryotes > Bacteria > Spirochaetota > Brachyspira)
Projected from a reference pathway through KEGG orthologs, so not all of it need apply to this organism.
Class: Genetic Information Processing > Transcription

Genes:
- rpoB (BP951000_1565): DNA directed RNA polymerase beta subunit [K03043; EC 2.7.7.6]
- rpoC (BP951000_1566): DNA directed RNA polymerase beta subunit [K03046; EC 2.7.7.6]
- rpoA (BP951000_1001): DNA directed RNA polymerase alpha subunit [K03040; EC 2.7.7.6]
- BP951000_1079: hypothetical protein [K03048]
